Threonine degradation in Escherichia coli K-12
Subsystem of Escherichia coli K12 SEED model (ModelSEED/ProjectNotebooks), a genome-scale metabolic model of Escherichia coli K-12. It holds 4 reactions and 4 genes.

- L-Threonine <-> Glycine + Acetaldehyde in the cytosol. L-Threonine acetaldehyde-lyase (EC 4.1.2.5), encoded by peg.856.
- Acetyl-CoA + Glycine <-> CoA + L-2-Amino-acetoacetate in the cytosol. Succinyl-CoA:glycine C-succinyl-transferase(decarboxylating) (EC 2.3.1.29), encoded by peg.3553.
- NAD + L-Threonine <-> NADH + H+ + L-2-Amino-acetoacetate in the cytosol. L-Threonine:NAD+ oxidoreductase (EC 1.1.1.103), encoded by peg.3552.
- H2O + O2 + Aminoacetone -> NH3 + H2O2 + 2-Oxopropanal in the cytosol. Aminoacetone:oxygen oxidoreductase(deaminating)(flavin-containing) (EC 1.4.3.4), encoded by peg.1376.

Genes: peg.856, peg.1376, peg.3553, peg.3552